KBase model GCF_000023245.1: Nitrogen metabolism
Organism: Actinosynnema mirum DSM 43827
5 reactions and 12 genes.
The model file names no subsystems; reactions are grouped by the subsystem or pathway that their identifiers have in BiGG, VMH, KEGG or MetaCyc, so a group may be only a fragment of its pathway.

- 3 NADH + 5 H+ + Nitrite → 2 H2O + 3 NAD + NH3 in the cytosol. ammonium-hydroxide:NADP+ oxidoreductase (EC 1.6.6.-, 1.7.1.15, 1.7.1.4), encoded by AMIR_RS23740 and AMIR_RS04185 and AMIR_RS04195 and AMIR_RS04180 and AMIR_RS04200.
- H+ + H2CO3 ⇌ H2O + CO2 in the cytosol. carbonate hydro-lyase (carbon-dioxide-forming) (EC 4.2.1.1), encoded by AMIR_RS01750 and AMIR_RS06355 and AMIR_RS29650 and AMIR_RS28165 and AMIR_RS10725. KEGG R00132.
- NADH + 2 O2 + 2 NO ⇌ NAD + H+ + 2 Nitrate in the cytosol. nitric oxide, NAD(P)H2:oxygen oxidoreductase (EC 1.14.12.17), encoded by AMIR_RS18970 and AMIR_RS34410. KEGG R05724.
- NADPH + 2 O2 + 2 NO ⇌ NADP + H+ + 2 Nitrate in the cytosol. nitric oxide, NADPH2:oxygen oxidoreductase (EC 1.14.12.17), encoded by AMIR_RS18970 and AMIR_RS34410. KEGG R05725.
- 3 NADPH + 5 H+ + Nitrite → 2 H2O + 3 NADP + NH3 in the cytosol. Nitrite reductase (NAD(P)H) (EC 1.7.1.4), encoded by (AMIR_RS04185 and AMIR_RS04195) or (AMIR_RS23740 and AMIR_RS04200).